# Glycolysis / Gluconeogenesis - Streptomyces sp. HU2014
KEGG pathway sthu00010
Organism: Streptomyces sp. HU2014 (Prokaryotes > Bacteria > Actinomycetota > Streptomyces)
Genes are placed on KEGG's reference pathway by orthology. The organism may not use every step.
Only part of this genome's gene assignments is listed here.
Class: Metabolism > Carbohydrate metabolism

[Gluconeogenesis, oxaloacetate => fructose-6P (module M00003, complete in this genome)]
1. Oxaloacetate => Phosphoenolpyruvate. GTP + Oxaloacetate <=> GDP + Phosphoenolpyruvate + CO2 (R00431, EC 4.1.1.32). Catalysed by phosphoenolpyruvate carboxykinase (GTP): M1P56_29445. Alternatively: ITP + Oxaloacetate <=> IDP + Phosphoenolpyruvate + CO2 (R00726, EC 4.1.1.32). Catalysed by phosphoenolpyruvate carboxykinase (GTP): M1P56_29445.
2. Phosphoenolpyruvate <=> 2-Phospho-D-glycerate. 2-Phospho-D-glycerate <=> Phosphoenolpyruvate + H2O (R00658, EC 4.2.1.11). Catalysed by enolase 1/2/3: eno (M1P56_18455).
3. 2-Phospho-D-glycerate <=> 3-Phospho-D-glycerate. Reaction R01518.
4. 3-Phospho-D-glycerate <=> 3-Phospho-D-glyceroyl phosphate. Reaction R01512.
5. 3-Phospho-D-glyceroyl phosphate <=> D-Glyceraldehyde 3-phosphate. D-Glyceraldehyde 3-phosphate + Orthophosphate + NAD+ <=> 3-Phospho-D-glyceroyl phosphate + NADH + H+ (R01061, EC 1.2.1.12). Catalysed by glyceraldehyde 3-phosphate dehydrogenase (phosphorylating): M1P56_18940.
6. D-Glyceraldehyde 3-phosphate <=> Glycerone phosphate (R01015, EC 5.3.1.1). Catalysed by triosephosphate isomerase (TIM): tpiA (M1P56_07335).
7. Glycerone phosphate + D-Glyceraldehyde 3-phosphate <=> D-Fructose 1,6-bisphosphate. Reaction R01068.
8. D-Fructose 1,6-bisphosphate => D-Fructose 6-phosphate. D-Fructose 1,6-bisphosphate + H2O <=> D-Fructose 6-phosphate + Orthophosphate (R00762, EC 3.1.3.11). Catalysed by fructose-1,6-bisphosphatase II: glpX (M1P56_29195).

[Glycolysis (Embden-Meyerhof pathway), glucose => pyruvate (module M00001, complete in this genome)]
1. alpha-D-Glucose => alpha-D-Glucose 6-phosphate. Reaction R01786 or R02189 or R09085.
2. alpha-D-Glucose 6-phosphate <=> D-Fructose 6-phosphate (R13199, EC 5.3.1.9). Catalysed by glucose-6-phosphate isomerase: pgi (M1P56_07350).
3. D-Fructose 6-phosphate => D-Fructose 1,6-bisphosphate. ATP + D-Fructose 6-phosphate <=> ADP + D-Fructose 1,6-bisphosphate (R00756, EC 2.7.1.11). Catalysed by ATP-dependent phosphofructokinase / diphosphate-dependent phosphofructokinase: M1P56_27465.
4. D-Fructose 1,6-bisphosphate <=> Glycerone phosphate + D-Glyceraldehyde 3-phosphate. Reaction R01068.
5. Glycerone phosphate <=> D-Glyceraldehyde 3-phosphate. Reaction R01015 (tpiA), as in step 6 of module M00003.
6. D-Glyceraldehyde 3-phosphate <=> 3-Phospho-D-glyceroyl phosphate. Reaction R01061 (M1P56_18940), as in step 5 of module M00003.
7. 3-Phospho-D-glyceroyl phosphate <=> 3-Phospho-D-glycerate. Reaction R01512.
8. 3-Phospho-D-glycerate <=> 2-Phospho-D-glycerate. Reaction R01518.
9. 2-Phospho-D-glycerate <=> Phosphoenolpyruvate. Reaction R00658 (eno), as in step 2 of module M00003.
10. Phosphoenolpyruvate => Pyruvate. ATP + Pyruvate <=> ADP + Phosphoenolpyruvate (R00200, EC 2.7.1.40). Catalysed by pyruvate kinase: pyk (M1P56_07100), pyk (M1P56_27480).

[Pyruvate oxidation, pyruvate => acetyl-CoA (module M00307, complete in this genome)]
1. Pyruvate + Thiamin diphosphate => 2-(alpha-Hydroxyethyl)thiamine diphosphate. Pyruvate + Thiamin diphosphate <=> 2-(alpha-Hydroxyethyl)thiamine diphosphate + CO2 (R00014, EC 1.2.4.1). Catalysed by pyruvate dehydrogenase E1 component: aceE (M1P56_05505), aceE (M1P56_20245).
2. 2-(alpha-Hydroxyethyl)thiamine diphosphate + Enzyme N6-(lipoyl)lysine <=> [Dihydrolipoyllysine-residue acetyltransferase] S-acetyldihydrolipoyllysine + Thiamin diphosphate (R03270, EC 1.2.4.1). Catalysed by pyruvate dehydrogenase E1 component: aceE.
3. [Dihydrolipoyllysine-residue acetyltransferase] S-acetyldihydrolipoyllysine <=> Acetyl-CoA + Enzyme N6-(dihydrolipoyl)lysine. Acetyl-CoA + Enzyme N6-(dihydrolipoyl)lysine <=> CoA + [Dihydrolipoyllysine-residue acetyltransferase] S-acetyldihydrolipoyllysine (R02569, EC 2.3.1.12). Catalysed by pyruvate dehydrogenase E2 component (dihydrolipoyllysine-residue acetyltransferase): sucB (M1P56_06290).
Alternative to steps 1-3: Pyruvate => Acetyl-CoA. Pyruvate + CoA + NAD+ <=> Acetyl-CoA + CO2 + NADH + H+ (R00209, EC 1.2.1.104). Catalysed by pyruvate dehydrogenase E1 component: aceE; dihydrolipoyl dehydrogenase: lpdA (M1P56_06295), lpdA (M1P56_24225); pyruvate dehydrogenase E2 component (dihydrolipoyllysine-residue acetyltransferase): sucB. Alternatively: 2 Reduced ferredoxin + Acetyl-CoA + CO2 + 2 H+ <=> 2 Oxidized ferredoxin + Pyruvate + CoA (R01196, EC 1.2.7.11). Catalysed by 2-oxoglutarate/2-oxoacid ferredoxin oxidoreductase subunit alpha: M1P56_00915.
4. Enzyme N6-(dihydrolipoyl)lysine <=> Enzyme N6-(lipoyl)lysine. Enzyme N6-(dihydrolipoyl)lysine + NAD+ <=> Enzyme N6-(lipoyl)lysine + NADH + H+ (R07618, EC 1.8.1.4). Catalysed by dihydrolipoyl dehydrogenase: lpdA.

[Further reactions]
alpha-D-Glucose 6-phosphate <=> beta-D-Glucose 6-phosphate (R02739, EC 5.3.1.9). Catalysed by glucose-6-phosphate isomerase: pgi.
alpha-D-Glucose 6-phosphate <=> beta-D-Fructose 6-phosphate (R02740, EC 5.3.1.9). Catalysed by glucose-6-phosphate isomerase: pgi.
D-Fructose 6-phosphate <=> D-Fructose 1,6-bisphosphate. Diphosphate + D-Fructose 6-phosphate <=> Orthophosphate + D-Fructose 1,6-bisphosphate (R00764, EC 2.7.1.90). Catalysed by ATP-dependent phosphofructokinase / diphosphate-dependent phosphofructokinase: M1P56_27465.
Pyruvate <=> Phosphoenolpyruvate. ATP + Pyruvate + Orthophosphate <=> AMP + Phosphoenolpyruvate + Diphosphate (R00206, EC 2.7.9.1). Catalysed by pyruvate, orthophosphate dikinase: ppdK (M1P56_05180).
Acetaldehyde <=> Acetate. Acetaldehyde + NADP+ + H2O <=> Acetate + NADPH + H+ (R00711, EC 1.2.1.-). Catalysed by aldehyde dehydrogenase: M1P56_10180.

[Modules complete in this genome]
Glycolysis, core module involving three-carbon compounds (M00002)
Gluconeogenesis, oxaloacetate => fructose-6P (M00003)
Glycolysis (Embden-Meyerhof pathway), glucose => pyruvate (M00001)
Pyruvate oxidation, pyruvate => acetyl-CoA (M00307)
